One subsystem of AGORA2 Helicobacter pylori Hp P 15, a genome-scale metabolic model of Helicobacter pylori Hp P 15, version 2.01: 11 reactions and 19 genes.
Reactions are grouped by the subsystem they have in other AGORA2 strains.

1. Amide hydrolase
   Amide + H2O <=> R total + Ammonium  (cytoplasm)
   Genes: AYS72_RS05170

2. cyclic 2,3-diphosphoglycerate synthase
   2,3-bisphosphonato-D-glycerate(5-) + ATP + H+ <=> ADP + Cyclic 2,3-bisphospho-D-glycerate + phosphate  (cytoplasm)
   Genes: AYS72_RS03790

3. D-Glyceraldehyde 3-phosphate phosphatase
   L-arginine + Glyceraldehyde 3-phosphate <=> H+ + L-N2-(2-Carboxyethyl)arginine + phosphate  (cytoplasm)
   Genes: WP_000346536.1 or AYS72_RS04655

4. Carboxylic Acid Dissociation, EC 4.2.1.1
   CO2 + H2O <=> H+ + Bicarbonate  (cytoplasm)
   Genes: WP_000387103.1 or AYS72_RS06585 or AYS72_RS01020 or WP_001900473.1 or WP_000650245.1

5. S-Adenosyl-L-Methionine:tRNA Guanine N7-Methyltransferase;, EC 2.1.1.33
   tRNA-Containing-N7-Methylguanine + S-Adenosyl-L-homocysteine + H+ <=> tRNA-Guanine + S-Adenosyl-L-methionine  (cytoplasm)
   Genes: WP_001879506.1 or WP_000278633.1 or WP_000200614.1

6. Aminoacyl-tRNA Aminoacylhydrolase, EC 3.1.1.29
   N-Substituted-Aminoacyl-tRNA + H2O => N-Substituted-Amino-Acid + tRNA  (cytoplasm)
   Genes: AYS72_RS04055

7. alcohol:NAD+ oxidoreductase
   2-Hydroxymethylnaphthalene + NAD+ <=> 2-Naphthaldehyde + H+ + NADH  (cytoplasm)
   Genes: AYS72_RS02155

8. alcohol:NAD+ oxidoreductase
   1-Hydroxymethylnaphthalene + NAD+ <=> 1-Naphthaldehyde + H+ + NADH  (cytoplasm)
   Genes: AYS72_RS02155

9. primary_alcohol:NAD+ oxidoreductase
   Primary alcohol + NAD+ <=> Aldehyde + H+ + NADH  (cytoplasm)
   Genes: AYS72_RS02155

10. Peroxidase (Multiple Substrates), EC 1.11.1.21, 1.11.1.6, 1.11.1.7
   Hydrogen peroxide + methanol => formaldehyde + 2 H2O  (cytoplasm)
   Genes: WP_000719530.1 or AYS72_RS05770 or AYS72_RS03975 or WP_000247355.1 or WP_000961662.1

11. Secondary_alcohol:NAD+ oxidoreductase
   Secondary alcohol + NAD+ <=> H+ + Ketone + NADH  (cytoplasm)
   Genes: AYS72_RS02155

Subsystem: Miscellaneous